One subsystem of AGORA2 Staphylococcus aureus M0363, a genome-scale metabolic model of Staphylococcus aureus M0363, version 2.01: 24 reactions and 12 genes.

reaction | equation | compartment | EC | gene rule | PMID
Hydroxybenzoate octaprenyltransferase | 4-hydroxybenzoate + all-trans-Octaprenyl diphosphate -> 3-Octaprenyl-4-hydroxybenzoate + Diphosphate | cytosol | 2.5.1.39 | - | -
Octaprenyl-hydroxybenzoate decarboxylase | 3-Octaprenyl-4-hydroxybenzoate + H+ -> 2-Octaprenylphenol + CO2 | cytosol | 4.1.1.- | - | -
2-Octaprenylphenol hydroxylase (anaerobic) | 2-Octaprenylphenol + 2 ATP + 3 H2O + NAD+ -> 2-Octaprenyl-6-hydroxyphenol + 2 ADP + 3 H+ + NADH + 2 phosphate | cytosol | - | - | -
2-octaprenyl-6-hydroxyphenol methylase | 2-Octaprenyl-6-hydroxyphenol + S-Adenosyl-L-methionine -> 2-Octaprenyl-6-methoxyphenol + S-Adenosyl-L-homocysteine + H+ | cytosol | 2.1.1.222, 2.1.1.64 | - | -
2-octaprenyl-6-methoxyphenol hydroxylase (anaerobic) | 2-Octaprenyl-6-methoxyphenol + 2 ATP + 3 H2O + NAD+ -> 2-Octaprenyl-6-methoxy-1,4-benzoquinol + 2 ADP + 3 H+ + NADH + 2 phosphate | cytosol | 1.14.13.- | - | -
2-Octaprenyl-6-methoxy-benzoquinol methylase | 2-Octaprenyl-6-methoxy-1,4-benzoquinol + S-Adenosyl-L-methionine -> 2-Octaprenyl-3-methyl-6-methoxy- 1,4-benzoquinol + S-Adenosyl-L-homocysteine + H+ | cytosol | 2.1.1.201 | - | -
2-Octaprenyl-3-methyl-6-methoxy-1,4-benzoquinol hydroxylase (anaerobic) | 2-Octaprenyl-3-methyl-6-methoxy- 1,4-benzoquinol + 2 ATP + 3 H2O + NAD+ -> 2-Octaprenyl-3-methyl-5-hydroxy-6-methoxy-1,4-benzoquinol + 2 ADP + 3 H+ + NADH + 2 phosphate | cytosol | 1.14.13.- | - | -
3-Dimethylubiquinonol 3-methyltransferase | 2-Octaprenyl-3-methyl-5-hydroxy-6-methoxy-1,4-benzoquinol + S-Adenosyl-L-methionine -> S-Adenosyl-L-homocysteine + H+ + Ubiquinol-8 | cytosol | 2.1.1.64 | - | -
S-adenosylmethione,2-demthylmenaquinone methyltransferase (menaquinone 7) | S-Adenosyl-L-homocysteine + Menaquinol 7 + NADP+ -> 2-Demethylmenaquinone 7 + S-Adenosyl-L-methionine + NADPH | cytosol | - | - | -
1,4-dihydroxy-2-naphthoate polyprenyltransferase | 2-Demethylmenaquinone 7 + CO2 + NADH + Diphosphate -> 1,4-Dihydroxy-2-naphthoate + all-trans-Heptaprenyl diphosphate + NAD+ | cytosol | 2.5.1.74 | - | -
1,4-dihydroxy-2-naphthoate octaprenyltransferase | 1,4-Dihydroxy-2-naphthoate + all-trans-Octaprenyl diphosphate -> 2-Demethylmenaquinone 8 + CO2 + H+ + Diphosphate | cytosol | - | 1158525.3.933.peg | -
S-adenosylmethione:2-demthylmenaquinone methyltransferase (menaquinone 8) | 2-Demethylmenaquinone 8 + S-Adenosyl-L-methionine <-> S-Adenosyl-L-homocysteine + H+ + Menaquinone 8 | cytosol | - | 1158525.3.147.peg or 1158525.3.1371.peg | -
1,4-dihydroxy-2-naphthoate octaprenyltransferase | 1,4-Dihydroxy-2-naphthoate + H+ + all-trans-Octaprenyl diphosphate -> 2-Demethylmenaquinol 8 + CO2 + Diphosphate | cytosol | 2.5.1.74 | - | -
S-adenosylmethione:2-demthylmenaquinole methyltransferase (menaquinone 8) | 2-Demethylmenaquinol 8 + S-Adenosyl-L-methionine -> S-Adenosyl-L-homocysteine + H+ + Menaquinol 8 | cytosol | 2.1.1.163 | - | -
2 succinyl 6 hydroxy 2 4 cyclohexadiene 1 carboxylate synthase | 2-Oxoglutarate + H+ + Isochorismate <-> 2-Succinyl-6-hydroxy-2,4-cyclohexadiene-1-carboxylate + CO2 + Pyruvate | cytosol | 4.2.99.20, 2.2.1.9 | - | -
O-succinylbenzoate-CoA synthase | 2-Succinyl-6-hydroxy-2,4-cyclohexadiene-1-carboxylate -> H2O + o-Succinylbenzoate | cytosol | 4.2.1.- | 1158525.3.1689.peg | -
o-succinylbenzoate-CoA ligase | ATP + CoA + o-Succinylbenzoate -> AMP + Diphosphate + O-Succinylbenzoyl-CoA | cytosol | 6.2.1.26 | 1158525.3.1690.peg | -
1,4-dihydroxy-2-naphthoyl-CoA synthase | H+ + O-Succinylbenzoyl-CoA -> 1,4-Dihydroxy-2-naphthoyl-CoA + H2O | cytosol | - | UGY_RS08800 | -
1,4-dihydroxy-2-naphthoyl-CoA hydrolase | 1,4-Dihydroxy-2-naphthoyl-CoA + H2O -> CoA + 1,4-Dihydroxy-2-naphthoate + H+ | cytosol | - | 1158525.3.775.peg | -
naphthoate synthase | O-Succinylbenzoyl-CoA -> CoA + 1,4-Dihydroxy-2-naphthoate | cytosol | 4.1.3.36 | 1158525.3.937.peg | -
4-hydroxybenzoate:pyruvate ligase, reversible | 4-hydroxybenzoate + Pyruvate <-> chorismate | cytosol | - | - | -
isochorismate synthase | chorismate <-> Isochorismate | cytosol | 5.4.99.6 | 1158525.3.934.peg | -
2-succinyl-5-enolpyruvyl-6-hydroxy-3-cyclohexene-1-carboxylic-acid synthase | 2-Oxoglutarate + H+ + Isochorismate -> 2-Succinyl-5-enolpyruvyl-6-hydroxy-3-cyclohexene-1-carboxylate + CO2 | cytosol | 2.2.1.9 | 1158525.3.935.peg | -
2-succinyl-6-hydroxy-2,4-cyclohexadiene-1-carboxylate synthase | 2-Succinyl-5-enolpyruvyl-6-hydroxy-3-cyclohexene-1-carboxylate -> 2-Succinyl-6-hydroxy-2,4-cyclohexadiene-1-carboxylate + Pyruvate | cytosol | 4.2.99.20 | 1158525.3.936.peg or 1158525.3.1232.peg | -

Subsystem: Ubiquinone and other terpenoid-quinone biosynthesis